One subsystem of m9-EX_glcn_e:10.0-EX_tyr__L_e:15.0Context_Model (extrevaro/e-merlin), a genome-scale metabolic model of Escherichia coli str. K-12 substr. MG1655: 8 reactions and 21 genes.
The model file names no subsystems; reactions are grouped by the subsystem or pathway that their identifiers have in BiGG, VMH, KEGG or MetaCyc, so a group may be only a fragment of its pathway.

1. Acetate kinase, EC 2.7.2.1, 2.7.2.15
   Acetate + ATP C10H12N5O13P3 ⇌ Acetyl phosphate + ADP C10H12N5O10P2  (cytosol)
   Genes: purT or ackA or tdcD

2. Phosphotransacetylase, EC 2.3.1.8
   Acetyl-CoA + Phosphate ⇌ Acetyl phosphate + CoA  (cytosol)
   Genes: pta or eutD

3. Alcohol dehydrogenase (ethanol), EC 1.1.1.1, 1.1.1.71
   Ethanol + NAD+ ⇌ Acetaldehyde + H+ + NADH  (cytosol)
   Genes: frmA or adhE or adhP

4. Acetaldehyde dehydrogenase (acetylating), EC 1.2.1.10
   Acetaldehyde + CoA + NAD+ ⇌ Acetyl-CoA + H+ + NADH  (cytosol)
   Genes: mhpF or adhE

5. Pyruvate synthase
   2 Flavodoxin semi oxidized + CoA + Pyruvate ⇌ Acetyl-CoA + 2 Flavodoxin reduced + CO2 + H+  (cytosol)
   Genes: (fldA and ydbK) or (ydbK and fldB)

6. D-lactate dehydrogenase, EC 1.1.1.28
   NAD+ + D-Lactate ⇌ H+ + NADH + Pyruvate  (cytosol)
   Genes: ldhA or dld

7. Pyruvate formate lyase, EC 2.3.1.54
   CoA + Pyruvate → Acetyl-CoA + Formate  (cytosol)
   Genes: (pflA and pflB) or (pflA and tdcE) or (pflD and pflC) or (pflA and pflB and grcA)

8. Oxaloacetate decarboxylase, EC 1.1.1.38, 1.1.1.40, 4.1.1.3
   H+ + Oxaloacetate → CO2 + Pyruvate  (cytosol)
   Genes: eda

Subsystem: Pyruvate metabolism